Pathway: Metabolic pathways - Shewanella polaris (part 1 of 8)
KEGG pathway spol01100
Organism: Shewanella polaris (Prokaryotes > Bacteria > other Gammaproteobacteria > Shewanella)
Projected from a reference pathway through KEGG orthologs, so not all of it need apply to this organism.
Class: Pathway map

[Fatty acid biosynthesis, elongation (module M00083, complete in this genome)]
1) Acetyl-[acyl-carrier protein] + Malonyl-[acyl-carrier protein] <=> Acetoacetyl-[acp]. Acetyl-[acyl-carrier protein] + Malonyl-[acyl-carrier protein] <=> Acetoacetyl-[acp] + CO2 + Acyl-carrier protein (R04355, EC 2.3.1.179, 2.3.1.41). Catalysed by 3-oxoacyl-[acyl-carrier-protein] synthase I: FH971_01530, fabB (FH971_12700); 3-oxoacyl-[acyl-carrier-protein] synthase II: FH971_01515, fabF (FH971_12060).
2) Acetoacetyl-[acp] <=> (3R)-3-Hydroxybutanoyl-[acyl-carrier protein]. (3R)-3-Hydroxybutanoyl-[acyl-carrier protein] + NADP+ <=> Acetoacetyl-[acp] + NADPH + H+ (R04533, EC 1.1.1.100). Catalysed by 3-oxoacyl-[acyl-carrier protein] reductase: fabG (FH971_01520), fabG (FH971_12070), FH971_12950.
3) (3R)-3-Hydroxybutanoyl-[acyl-carrier protein] <=> But-2-enoyl-[acyl-carrier protein]. (3R)-3-Hydroxybutanoyl-[acyl-carrier protein] <=> But-2-enoyl-[acyl-carrier protein] + H2O (R04428, EC 4.2.1.59). Catalysed by 3-hydroxyacyl-[acyl-carrier protein] dehydratase / trans-2-decenoyl-[acyl-carrier protein] isomerase: fabA (FH971_06600); 3-hydroxyacyl-[acyl-carrier-protein] dehydratase: fabZ (FH971_13260).
4) But-2-enoyl-[acyl-carrier protein] <=> Butyryl-[acp]. Butyryl-[acp] + NAD+ <=> But-2-enoyl-[acyl-carrier protein] + NADH + H+ (R04429, EC 1.3.1.9). Catalysed by enoyl-[acyl-carrier protein] reductase / trans-2-enoyl-CoA reductase (NAD+): FH971_06930.
5) Butyryl-[acp] + Malonyl-[acyl-carrier protein] <=> 3-Oxohexanoyl-[acp]. Butyryl-[acp] + Malonyl-[acyl-carrier protein] <=> 3-Oxohexanoyl-[acp] + CO2 + Acyl-carrier protein (R04952, EC 2.3.1.179, 2.3.1.41). Catalysed by 3-oxoacyl-[acyl-carrier-protein] synthase I: FH971_01530, fabB; 3-oxoacyl-[acyl-carrier-protein] synthase II: FH971_01515, fabF.
6) 3-Oxohexanoyl-[acp] <=> (3R)-3-Hydroxyhexanoyl-[acyl-carrier protein]. (3R)-3-Hydroxyhexanoyl-[acyl-carrier protein] + NADP+ <=> 3-Oxohexanoyl-[acp] + NADPH + H+ (R04953, EC 1.1.1.100). Catalysed by 3-oxoacyl-[acyl-carrier protein] reductase: fabG, FH971_12950.
7) (3R)-3-Hydroxyhexanoyl-[acyl-carrier protein] <=> trans-Hex-2-enoyl-[acp]. (3R)-3-Hydroxyhexanoyl-[acyl-carrier protein] <=> trans-Hex-2-enoyl-[acp] + H2O (R04954, EC 4.2.1.59). Catalysed by 3-hydroxyacyl-[acyl-carrier protein] dehydratase / trans-2-decenoyl-[acyl-carrier protein] isomerase: fabA; 3-hydroxyacyl-[acyl-carrier-protein] dehydratase: fabZ.
8) trans-Hex-2-enoyl-[acp] <=> Hexanoyl-[acp]. Hexanoyl-[acp] + NAD+ <=> trans-Hex-2-enoyl-[acp] + NADH + H+ (R04955, EC 1.3.1.9). Catalysed by enoyl-[acyl-carrier protein] reductase / trans-2-enoyl-CoA reductase (NAD+): FH971_06930.
9) Hexanoyl-[acp] + Malonyl-[acyl-carrier protein] <=> 3-Oxooctanoyl-[acp]. Hexanoyl-[acp] + Malonyl-[acyl-carrier protein] <=> 3-Oxooctanoyl-[acp] + CO2 + Acyl-carrier protein (R04957, EC 2.3.1.179, 2.3.1.41). Catalysed by 3-oxoacyl-[acyl-carrier-protein] synthase I: FH971_01530, fabB; 3-oxoacyl-[acyl-carrier-protein] synthase II: FH971_01515, fabF.
10) 3-Oxooctanoyl-[acp] <=> (3R)-3-Hydroxyoctanoyl-[acyl-carrier protein]. (3R)-3-Hydroxyoctanoyl-[acyl-carrier protein] + NADP+ <=> 3-Oxooctanoyl-[acp] + NADPH + H+ (R04536, EC 1.1.1.100). Catalysed by 3-oxoacyl-[acyl-carrier protein] reductase: fabG, FH971_12950.
11) (3R)-3-Hydroxyoctanoyl-[acyl-carrier protein] <=> trans-Oct-2-enoyl-[acp]. (3R)-3-Hydroxyoctanoyl-[acyl-carrier protein] <=> trans-Oct-2-enoyl-[acp] + H2O (R04537, EC 4.2.1.59). Catalysed by 3-hydroxyacyl-[acyl-carrier protein] dehydratase / trans-2-decenoyl-[acyl-carrier protein] isomerase: fabA; 3-hydroxyacyl-[acyl-carrier-protein] dehydratase: fabZ.
12) trans-Oct-2-enoyl-[acp] <=> Octanoyl-[acp]. Octanoyl-[acp] + NAD+ <=> trans-Oct-2-enoyl-[acp] + NADH + H+ (R04958, EC 1.3.1.9). Catalysed by enoyl-[acyl-carrier protein] reductase / trans-2-enoyl-CoA reductase (NAD+): FH971_06930.
13) Octanoyl-[acp] + Malonyl-[acyl-carrier protein] <=> 3-Oxodecanoyl-[acp]. Octanoyl-[acp] + Malonyl-[acyl-carrier protein] <=> 3-Oxodecanoyl-[acp] + CO2 + Acyl-carrier protein (R04960, EC 2.3.1.179, 2.3.1.41). Catalysed by 3-oxoacyl-[acyl-carrier-protein] synthase I: FH971_01530, fabB; 3-oxoacyl-[acyl-carrier-protein] synthase II: FH971_01515, fabF.
14) 3-Oxodecanoyl-[acp] <=> (3R)-3-Hydroxydecanoyl-[acyl-carrier protein]. (3R)-3-Hydroxydecanoyl-[acyl-carrier protein] + NADP+ <=> 3-Oxodecanoyl-[acp] + NADPH (R04534, EC 1.1.1.100). Catalysed by 3-oxoacyl-[acyl-carrier protein] reductase: fabG, FH971_12950.
15) (3R)-3-Hydroxydecanoyl-[acyl-carrier protein] <=> trans-Dec-2-enoyl-[acp]. (3R)-3-Hydroxydecanoyl-[acyl-carrier protein] <=> trans-Dec-2-enoyl-[acp] + H2O (R04535, EC 4.2.1.59). Catalysed by 3-hydroxyacyl-[acyl-carrier protein] dehydratase / trans-2-decenoyl-[acyl-carrier protein] isomerase: fabA; 3-hydroxyacyl-[acyl-carrier-protein] dehydratase: fabZ.
16) trans-Dec-2-enoyl-[acp] <=> Decanoyl-[acp]. Decanoyl-[acp] + NAD+ <=> trans-Dec-2-enoyl-[acp] + NADH + H+ (R04961, EC 1.3.1.9). Catalysed by enoyl-[acyl-carrier protein] reductase / trans-2-enoyl-CoA reductase (NAD+): FH971_06930.
17) Decanoyl-[acp] + Malonyl-[acyl-carrier protein] <=> 3-Oxododecanoyl-[acp]. Decanoyl-[acp] + Malonyl-[acyl-carrier protein] <=> 3-Oxododecanoyl-[acp] + CO2 + Acyl-carrier protein (R04963, EC 2.3.1.179, 2.3.1.41). Catalysed by 3-oxoacyl-[acyl-carrier-protein] synthase I: FH971_01530, fabB; 3-oxoacyl-[acyl-carrier-protein] synthase II: FH971_01515, fabF.
18) 3-Oxododecanoyl-[acp] <=> (3R)-3-Hydroxydodecanoyl-[acyl-carrier protein]. (3R)-3-Hydroxydodecanoyl-[acyl-carrier protein] + NADP+ <=> 3-Oxododecanoyl-[acp] + NADPH + H+ (R04964, EC 1.1.1.100). Catalysed by 3-oxoacyl-[acyl-carrier protein] reductase: fabG, FH971_12950.
19) (3R)-3-Hydroxydodecanoyl-[acyl-carrier protein] <=> trans-Dodec-2-enoyl-[acp]. (3R)-3-Hydroxydodecanoyl-[acyl-carrier protein] <=> trans-Dodec-2-enoyl-[acp] + H2O (R04965, EC 4.2.1.59). Catalysed by 3-hydroxyacyl-[acyl-carrier protein] dehydratase / trans-2-decenoyl-[acyl-carrier protein] isomerase: fabA; 3-hydroxyacyl-[acyl-carrier-protein] dehydratase: fabZ.
20) trans-Dodec-2-enoyl-[acp] <=> Dodecanoyl-[acyl-carrier protein]. Dodecanoyl-[acyl-carrier protein] + NAD+ <=> trans-Dodec-2-enoyl-[acp] + NADH + H+ (R04724, EC 1.3.1.9). Catalysed by enoyl-[acyl-carrier protein] reductase / trans-2-enoyl-CoA reductase (NAD+): FH971_06930.
21) Dodecanoyl-[acyl-carrier protein] + Malonyl-[acyl-carrier protein] <=> 3-Oxotetradecanoyl-[acp]. Dodecanoyl-[acyl-carrier protein] + Malonyl-[acyl-carrier protein] <=> 3-Oxotetradecanoyl-[acp] + CO2 + Acyl-carrier protein (R04726, EC 2.3.1.179, 2.3.1.41). Catalysed by 3-oxoacyl-[acyl-carrier-protein] synthase I: FH971_01530, fabB; 3-oxoacyl-[acyl-carrier-protein] synthase II: FH971_01515, fabF.
22) 3-Oxotetradecanoyl-[acp] <=> (3R)-3-Hydroxytetradecanoyl-[acyl-carrier protein]. (3R)-3-Hydroxytetradecanoyl-[acyl-carrier protein] + NADP+ <=> 3-Oxotetradecanoyl-[acp] + NADPH + H+ (R04566, EC 1.1.1.100). Catalysed by 3-oxoacyl-[acyl-carrier protein] reductase: fabG, FH971_12950.
23) (3R)-3-Hydroxytetradecanoyl-[acyl-carrier protein] <=> trans-Tetradec-2-enoyl-[acp]. (3R)-3-Hydroxytetradecanoyl-[acyl-carrier protein] <=> trans-Tetradec-2-enoyl-[acp] + H2O (R04568, EC 4.2.1.59). Catalysed by 3-hydroxyacyl-[acyl-carrier protein] dehydratase / trans-2-decenoyl-[acyl-carrier protein] isomerase: fabA; 3-hydroxyacyl-[acyl-carrier-protein] dehydratase: fabZ.
24) trans-Tetradec-2-enoyl-[acp] <=> Tetradecanoyl-[acp]. Tetradecanoyl-[acp] + NAD+ <=> trans-Tetradec-2-enoyl-[acp] + NADH + H+ (R04966, EC 1.3.1.9). Catalysed by enoyl-[acyl-carrier protein] reductase / trans-2-enoyl-CoA reductase (NAD+): FH971_06930.
25) Tetradecanoyl-[acp] + Malonyl-[acyl-carrier protein] <=> 3-Oxohexadecanoyl-[acp]. Tetradecanoyl-[acp] + Malonyl-[acyl-carrier protein] <=> 3-Oxohexadecanoyl-[acp] + CO2 + Acyl-carrier protein (R04968, EC 2.3.1.179, 2.3.1.41). Catalysed by 3-oxoacyl-[acyl-carrier-protein] synthase I: FH971_01530, fabB; 3-oxoacyl-[acyl-carrier-protein] synthase II: FH971_01515, fabF.
26) 3-Oxohexadecanoyl-[acp] <=> (3R)-3-Hydroxypalmitoyl-[acyl-carrier protein]. (3R)-3-Hydroxypalmitoyl-[acyl-carrier protein] + NADP+ <=> 3-Oxohexadecanoyl-[acp] + NADPH + H+ (R04543, EC 1.1.1.100). Catalysed by 3-oxoacyl-[acyl-carrier protein] reductase: fabG, FH971_12950.
27) (3R)-3-Hydroxypalmitoyl-[acyl-carrier protein] <=> trans-Hexadec-2-enoyl-[acp]. (3R)-3-Hydroxypalmitoyl-[acyl-carrier protein] <=> trans-Hexadec-2-enoyl-[acp] + H2O (R04544, EC 4.2.1.59). Catalysed by 3-hydroxyacyl-[acyl-carrier protein] dehydratase / trans-2-decenoyl-[acyl-carrier protein] isomerase: fabA; 3-hydroxyacyl-[acyl-carrier-protein] dehydratase: fabZ.
28) trans-Hexadec-2-enoyl-[acp] <=> Hexadecanoyl-[acp]. Hexadecanoyl-[acp] + NAD+ <=> trans-Hexadec-2-enoyl-[acp] + NADH + H+ (R04969, EC 1.3.1.9). Catalysed by enoyl-[acyl-carrier protein] reductase / trans-2-enoyl-CoA reductase (NAD+): FH971_06930.

[beta-Oxidation (module M00087, complete in this genome)]
1) Palmitoyl-CoA <=> trans-Hexadec-2-enoyl-CoA. Palmitoyl-CoA + FAD <=> trans-Hexadec-2-enoyl-CoA + FADH2 (R01279, EC 1.3.8.7, 1.3.99.-). Catalysed by acyl-CoA dehydrogenase: FH971_09620; acyl-CoA dehydrogenase: FH971_10520, FH971_10620.
2) trans-Hexadec-2-enoyl-CoA <=> (S)-3-Hydroxyhexadecanoyl-CoA. (S)-3-Hydroxyhexadecanoyl-CoA <=> trans-Hexadec-2-enoyl-CoA + H2O (R04738, EC 4.2.1.17). Catalysed by 3-hydroxyacyl-CoA dehydrogenase / enoyl-CoA hydratase / 3-hydroxybutyryl-CoA epimerase: fadJ (FH971_06480); 3-hydroxyacyl-CoA dehydrogenase / enoyl-CoA hydratase / 3-hydroxybutyryl-CoA epimerase / enoyl-CoA isomerase: fadB (FH971_00065).
3) (S)-3-Hydroxyhexadecanoyl-CoA <=> 3-Oxopalmitoyl-CoA. (S)-3-Hydroxyhexadecanoyl-CoA + NAD+ <=> 3-Oxopalmitoyl-CoA + NADH + H+ (R04737, EC 1.1.1.35). Catalysed by 3-hydroxyacyl-CoA dehydrogenase / enoyl-CoA hydratase / 3-hydroxybutyryl-CoA epimerase: fadJ; 3-hydroxyacyl-CoA dehydrogenase / enoyl-CoA hydratase / 3-hydroxybutyryl-CoA epimerase / enoyl-CoA isomerase: fadB.
4) 3-Oxopalmitoyl-CoA <=> Tetradecanoyl-CoA + Acetyl-CoA. Tetradecanoyl-CoA + Acetyl-CoA <=> CoA + 3-Oxopalmitoyl-CoA (R03991, EC 2.3.1.16). Catalysed by acetyl-CoA acyltransferase: fadA (FH971_00060), fadI (FH971_06475).
5) Tetradecanoyl-CoA <=> trans-Tetradec-2-enoyl-CoA. Tetradecanoyl-CoA + FAD <=> trans-Tetradec-2-enoyl-CoA + FADH2 (R03990, EC 1.3.8.7, 1.3.99.-). Catalysed by acyl-CoA dehydrogenase: FH971_09620; acyl-CoA dehydrogenase: FH971_10520, FH971_10620.
6) trans-Tetradec-2-enoyl-CoA <=> (S)-3-Hydroxytetradecanoyl-CoA. (S)-3-Hydroxytetradecanoyl-CoA <=> trans-Tetradec-2-enoyl-CoA + H2O (R04740, EC 4.2.1.17). Catalysed by 3-hydroxyacyl-CoA dehydrogenase / enoyl-CoA hydratase / 3-hydroxybutyryl-CoA epimerase: fadJ; 3-hydroxyacyl-CoA dehydrogenase / enoyl-CoA hydratase / 3-hydroxybutyryl-CoA epimerase / enoyl-CoA isomerase: fadB.
7) (S)-3-Hydroxytetradecanoyl-CoA <=> 3-Oxotetradecanoyl-CoA. (S)-3-Hydroxytetradecanoyl-CoA + NAD+ <=> 3-Oxotetradecanoyl-CoA + NADH (R04739, EC 1.1.1.35). Catalysed by 3-hydroxyacyl-CoA dehydrogenase / enoyl-CoA hydratase / 3-hydroxybutyryl-CoA epimerase: fadJ; 3-hydroxyacyl-CoA dehydrogenase / enoyl-CoA hydratase / 3-hydroxybutyryl-CoA epimerase / enoyl-CoA isomerase: fadB.
8) 3-Oxotetradecanoyl-CoA <=> Lauroyl-CoA + Acetyl-CoA. Lauroyl-CoA + Acetyl-CoA <=> CoA + 3-Oxotetradecanoyl-CoA (R03858, EC 2.3.1.16). Catalysed by acetyl-CoA acyltransferase: fadA, fadI.
9) Lauroyl-CoA <=> 2-trans-Dodecenoyl-CoA. Lauroyl-CoA + FAD <=> 2-trans-Dodecenoyl-CoA + FADH2 (R03857, EC 1.3.8.7, 1.3.99.-). Catalysed by acyl-CoA dehydrogenase: FH971_09620; acyl-CoA dehydrogenase: FH971_10520, FH971_10620.
10) 2-trans-Dodecenoyl-CoA <=> (S)-3-Hydroxydodecanoyl-CoA. (S)-3-Hydroxydodecanoyl-CoA <=> 2-trans-Dodecenoyl-CoA + H2O (R04170, EC 4.2.1.17). Catalysed by 3-hydroxyacyl-CoA dehydrogenase / enoyl-CoA hydratase / 3-hydroxybutyryl-CoA epimerase: fadJ; 3-hydroxyacyl-CoA dehydrogenase / enoyl-CoA hydratase / 3-hydroxybutyryl-CoA epimerase / enoyl-CoA isomerase: fadB.
11) (S)-3-Hydroxydodecanoyl-CoA <=> 3-Oxododecanoyl-CoA. (S)-3-Hydroxydodecanoyl-CoA + NAD+ <=> 3-Oxododecanoyl-CoA + NADH + H+ (R04741, EC 1.1.1.35). Catalysed by 3-hydroxyacyl-CoA dehydrogenase / enoyl-CoA hydratase / 3-hydroxybutyryl-CoA epimerase: fadJ; 3-hydroxyacyl-CoA dehydrogenase / enoyl-CoA hydratase / 3-hydroxybutyryl-CoA epimerase / enoyl-CoA isomerase: fadB.
12) 3-Oxododecanoyl-CoA <=> Decanoyl-CoA + Acetyl-CoA. Decanoyl-CoA + Acetyl-CoA <=> CoA + 3-Oxododecanoyl-CoA (R04742, EC 2.3.1.16). Catalysed by acetyl-CoA acyltransferase: fadA, fadI.
13) Decanoyl-CoA <=> trans-Dec-2-enoyl-CoA. Decanoyl-CoA + FAD <=> trans-Dec-2-enoyl-CoA + FADH2 (R04754, EC 1.3.8.7, 1.3.99.-). Catalysed by acyl-CoA dehydrogenase: FH971_09620; acyl-CoA dehydrogenase: FH971_10520, FH971_10620.
14) trans-Dec-2-enoyl-CoA <=> (S)-Hydroxydecanoyl-CoA. (S)-Hydroxydecanoyl-CoA <=> trans-Dec-2-enoyl-CoA + H2O (R04744, EC 4.2.1.17). Catalysed by 3-hydroxyacyl-CoA dehydrogenase / enoyl-CoA hydratase / 3-hydroxybutyryl-CoA epimerase: fadJ; 3-hydroxyacyl-CoA dehydrogenase / enoyl-CoA hydratase / 3-hydroxybutyryl-CoA epimerase / enoyl-CoA isomerase: fadB.
15) (S)-Hydroxydecanoyl-CoA <=> 3-Oxodecanoyl-CoA. Reaction R04743. No gene is listed for this step.
16) 3-Oxodecanoyl-CoA <=> Octanoyl-CoA + Acetyl-CoA. Octanoyl-CoA + Acetyl-CoA <=> CoA + 3-Oxodecanoyl-CoA (R03778, EC 2.3.1.16). Catalysed by acetyl-CoA acyltransferase: fadA, fadI.
17) Octanoyl-CoA <=> trans-Oct-2-enoyl-CoA. Octanoyl-CoA + FAD <=> trans-Oct-2-enoyl-CoA + FADH2 (R03777, EC 1.3.8.7, 1.3.99.-). Catalysed by acyl-CoA dehydrogenase: FH971_09620; acyl-CoA dehydrogenase: FH971_10520, FH971_10620.
18) trans-Oct-2-enoyl-CoA <=> (S)-3-Hydroxyoctanoyl-CoA. (S)-3-Hydroxyoctanoyl-CoA <=> trans-Oct-2-enoyl-CoA + H2O (R04746, EC 4.2.1.17). Catalysed by 3-hydroxyacyl-CoA dehydrogenase / enoyl-CoA hydratase / 3-hydroxybutyryl-CoA epimerase: fadJ; 3-hydroxyacyl-CoA dehydrogenase / enoyl-CoA hydratase / 3-hydroxybutyryl-CoA epimerase / enoyl-CoA isomerase: fadB.
19) (S)-3-Hydroxyoctanoyl-CoA <=> 3-Oxooctanoyl-CoA. (S)-3-Hydroxyoctanoyl-CoA + NAD+ <=> 3-Oxooctanoyl-CoA + NADH + H+ (R04745, EC 1.1.1.35). Catalysed by 3-hydroxyacyl-CoA dehydrogenase / enoyl-CoA hydratase / 3-hydroxybutyryl-CoA epimerase: fadJ; 3-hydroxyacyl-CoA dehydrogenase / enoyl-CoA hydratase / 3-hydroxybutyryl-CoA epimerase / enoyl-CoA isomerase: fadB.
20) 3-Oxooctanoyl-CoA <=> Hexanoyl-CoA + Acetyl-CoA. Hexanoyl-CoA + Acetyl-CoA <=> CoA + 3-Oxooctanoyl-CoA (R04747, EC 2.3.1.16). Catalysed by acetyl-CoA acyltransferase: fadA, fadI.
21) Hexanoyl-CoA <=> trans-Hex-2-enoyl-CoA. Hexanoyl-CoA + FAD <=> trans-Hex-2-enoyl-CoA + FADH2 (R04751, EC 1.3.8.7, 1.3.99.-). Catalysed by acyl-CoA dehydrogenase: FH971_09620; acyl-CoA dehydrogenase: FH971_10520, FH971_10620.
22) trans-Hex-2-enoyl-CoA <=> (S)-Hydroxyhexanoyl-CoA. (S)-Hydroxyhexanoyl-CoA <=> trans-Hex-2-enoyl-CoA + H2O (R04749, EC 4.2.1.17). Catalysed by 3-hydroxyacyl-CoA dehydrogenase / enoyl-CoA hydratase / 3-hydroxybutyryl-CoA epimerase: fadJ; 3-hydroxyacyl-CoA dehydrogenase / enoyl-CoA hydratase / 3-hydroxybutyryl-CoA epimerase / enoyl-CoA isomerase: fadB.
23) (S)-Hydroxyhexanoyl-CoA <=> 3-Oxohexanoyl-CoA. (S)-Hydroxyhexanoyl-CoA + NAD+ <=> 3-Oxohexanoyl-CoA + NADH + H+ (R04748, EC 1.1.1.35). Catalysed by 3-hydroxyacyl-CoA dehydrogenase / enoyl-CoA hydratase / 3-hydroxybutyryl-CoA epimerase: fadJ; 3-hydroxyacyl-CoA dehydrogenase / enoyl-CoA hydratase / 3-hydroxybutyryl-CoA epimerase / enoyl-CoA isomerase: fadB.
24) 3-Oxohexanoyl-CoA <=> Butanoyl-CoA + Acetyl-CoA. Acetyl-CoA + Butanoyl-CoA <=> CoA + 3-Oxohexanoyl-CoA (R01177, EC 2.3.1.16, 2.3.1.9). Catalysed by acetyl-CoA C-acetyltransferase: FH971_09650, FH971_12980; acetyl-CoA acyltransferase: fadA, fadI.
25) Butanoyl-CoA <=> Crotonoyl-CoA. Butanoyl-CoA + FAD <=> FADH2 + Crotonoyl-CoA (R01175, EC 1.3.8.7, 1.3.99.-). Catalysed by acyl-CoA dehydrogenase: FH971_09620; acyl-CoA dehydrogenase: FH971_10520, FH971_10620.
26) Crotonoyl-CoA <=> (S)-3-Hydroxybutanoyl-CoA. (S)-3-Hydroxybutanoyl-CoA <=> Crotonoyl-CoA + H2O (R03026, EC 4.2.1.17). Catalysed by 3-hydroxyacyl-CoA dehydrogenase / enoyl-CoA hydratase / 3-hydroxybutyryl-CoA epimerase: fadJ; 3-hydroxyacyl-CoA dehydrogenase / enoyl-CoA hydratase / 3-hydroxybutyryl-CoA epimerase / enoyl-CoA isomerase: fadB.
27) (S)-3-Hydroxybutanoyl-CoA <=> Acetoacetyl-CoA. (S)-3-Hydroxybutanoyl-CoA + NAD+ <=> Acetoacetyl-CoA + NADH + H+ (R01975, EC 1.1.1.35). Catalysed by 3-hydroxyacyl-CoA dehydrogenase / enoyl-CoA hydratase / 3-hydroxybutyryl-CoA epimerase: fadJ; 3-hydroxyacyl-CoA dehydrogenase / enoyl-CoA hydratase / 3-hydroxybutyryl-CoA epimerase / enoyl-CoA isomerase: fadB.
28) Acetoacetyl-CoA <=> Acetyl-CoA. 2 Acetyl-CoA <=> CoA + Acetoacetyl-CoA (R00238, EC 2.3.1.16, 2.3.1.9). Catalysed by acetyl-CoA C-acetyltransferase: FH971_09650, FH971_12980; acetyl-CoA acyltransferase: fadA, fadI.

[Citrate cycle (TCA cycle, Krebs cycle) (module M00009, complete in this genome)]
1) Acetyl-CoA + Oxaloacetate <=> Citrate. Citrate + CoA <=> Acetyl-CoA + H2O + Oxaloacetate (R00351, EC 2.3.3.1, 2.3.3.5). Catalysed by citrate synthase: FH971_11740; 2-methylcitrate synthase: prpC (FH971_10690).
2) Citrate <=> Isocitrate. Citrate <=> cis-Aconitate + H2O (R01325, EC 4.2.1.3). Catalysed by aconitate hydratase: acnA (FH971_01030); aconitate hydratase 2 / 2-methylisocitrate dehydratase: acnB (FH971_18915). Then: Isocitrate <=> cis-Aconitate + H2O (R01900, EC 4.2.1.3). Catalysed by aconitate hydratase: acnA; aconitate hydratase 2 / 2-methylisocitrate dehydratase: acnB. Alternatively: Citrate <=> Isocitrate (R01324, EC 4.2.1.3). Catalysed by aconitate hydratase: acnA; aconitate hydratase 2 / 2-methylisocitrate dehydratase: acnB.
3) Isocitrate <=> 2-Oxoglutarate. Isocitrate + NADP+ <=> Oxalosuccinate + NADPH + H+ (R01899, EC 1.1.1.42). Catalysed by isocitrate dehydrogenase: FH971_11325. Then: Oxalosuccinate <=> 2-Oxoglutarate + CO2 (R00268, EC 1.1.1.42). Catalysed by isocitrate dehydrogenase: FH971_11325. Alternatively: Isocitrate + NADP+ <=> 2-Oxoglutarate + CO2 + NADPH + H+ (R00267, EC 1.1.1.42). Catalysed by isocitrate dehydrogenase: FH971_11325. Alternatively: Isocitrate + NAD+ <=> 2-Oxoglutarate + CO2 + NADH + H+ (R00709, EC 1.1.1.41). Catalysed by isocitrate dehydrogenase (NAD+): FH971_05940.
4) 2-Oxoglutarate + Enzyme N6-(lipoyl)lysine => [Dihydrolipoyllysine-residue succinyltransferase] S-succinyldihydrolipoyllysine. 2-Oxoglutarate + Thiamin diphosphate <=> 3-Carboxy-1-hydroxypropyl-ThPP + CO2 (R00621, EC 1.2.4.2). Catalysed by 2-oxoglutarate dehydrogenase E1 component: sucA (FH971_11715). Then: 3-Carboxy-1-hydroxypropyl-ThPP + Enzyme N6-(lipoyl)lysine <=> [Dihydrolipoyllysine-residue succinyltransferase] S-succinyldihydrolipoyllysine + Thiamin diphosphate (R03316, EC 1.2.4.2). Catalysed by 2-oxoglutarate dehydrogenase E1 component: sucA. Alternatively: 2-Oxoglutarate + Enzyme N6-(lipoyl)lysine <=> [Dihydrolipoyllysine-residue succinyltransferase] S-succinyldihydrolipoyllysine + CO2 (R01700, EC 1.2.4.2). Catalysed by 2-oxoglutarate dehydrogenase E1 component: sucA.
5) [Dihydrolipoyllysine-residue succinyltransferase] S-succinyldihydrolipoyllysine => Succinyl-CoA + Enzyme N6-(dihydrolipoyl)lysine. Succinyl-CoA + Enzyme N6-(dihydrolipoyl)lysine <=> CoA + [Dihydrolipoyllysine-residue succinyltransferase] S-succinyldihydrolipoyllysine (R02570, EC 2.3.1.61). Catalysed by 2-oxoglutarate dehydrogenase E2 component (dihydrolipoamide succinyltransferase): odhB (FH971_11710).
6) Enzyme N6-(dihydrolipoyl)lysine <=> Enzyme N6-(lipoyl)lysine. Enzyme N6-(dihydrolipoyl)lysine + NAD+ <=> Enzyme N6-(lipoyl)lysine + NADH + H+ (R07618, EC 1.8.1.4). Catalysed by dihydrolipoyl dehydrogenase: lpdA (FH971_18935).
7) Succinyl-CoA <=> Succinate. ATP + Succinate + CoA <=> ADP + Orthophosphate + Succinyl-CoA (R00405, EC 6.2.1.5). Catalysed by succinyl-CoA synthetase alpha subunit: sucD (FH971_11700); succinyl-CoA synthetase beta subunit: sucC (FH971_11705).
8) Succinate <=> Fumarate. Quinone + Succinate <=> Hydroquinone + Fumarate (R02164, EC 1.3.5.1). Catalysed by succinate dehydrogenase flavoprotein subunit: FH971_02195; succinate dehydrogenase flavoprotein subunit: sdhA (FH971_11725); succinate dehydrogenase iron-sulfur subunit: FH971_11720; succinate dehydrogenase cytochrome b subunit: sdhC (FH971_11735); succinate dehydrogenase membrane anchor subunit: sdhD (FH971_11730); succinate dehydrogenase iron-sulfur subunit: FH971_02200; succinate dehydrogenase subunit C: FH971_02190.
9) Fumarate <=> (S)-Malate. (S)-Malate <=> Fumarate + H2O (R01082, EC 4.2.1.2). Catalysed by fumarate hydratase, class I: FH971_09160; fumarate hydratase, class II: aspA (FH971_01025).
10) (S)-Malate <=> Oxaloacetate. (S)-Malate + NAD+ <=> Oxaloacetate + NADH + H+ (R00342, EC 1.1.1.37). Catalysed by malate dehydrogenase: mdh (FH971_03475).

[Tetrahydrofolate biosynthesis, GTP => THF (module M00126, complete in this genome)]
1) GTP <=> Formamidopyrimidine nucleoside triphosphate. GTP + H2O <=> Formamidopyrimidine nucleoside triphosphate (R00428, EC 3.5.4.16). Catalysed by GTP cyclohydrolase IA: folE (FH971_00485), folE (FH971_03495).
2) Formamidopyrimidine nucleoside triphosphate <=> 2,5-Diaminopyrimidine nucleoside triphosphate. Formamidopyrimidine nucleoside triphosphate + H2O <=> 2,5-Diaminopyrimidine nucleoside triphosphate + Formate (R05046, EC 3.5.4.16). Catalysed by GTP cyclohydrolase IA: folE.
3) 2,5-Diaminopyrimidine nucleoside triphosphate <=> 2,5-Diamino-6-(5'-triphosphoryl-3',4'-trihydroxy-2'-oxopentyl)-amino-4-oxopyrimidine (R05048, EC 3.5.4.16). Catalysed by GTP cyclohydrolase IA: folE.
4) 2,5-Diamino-6-(5'-triphosphoryl-3',4'-trihydroxy-2'-oxopentyl)-amino-4-oxopyrimidine <=> 7,8-Dihydroneopterin 3'-triphosphate. 7,8-Dihydroneopterin 3'-triphosphate + H2O <=> 2,5-Diamino-6-(5'-triphosphoryl-3',4'-trihydroxy-2'-oxopentyl)-amino-4-oxopyrimidine (R04639, EC 3.5.4.16). Catalysed by GTP cyclohydrolase IA: folE.
5) 7,8-Dihydroneopterin 3'-triphosphate <=> Dihydroneopterin phosphate. Reaction R04638. No gene is listed for this step.
6) Dihydroneopterin phosphate <=> 7,8-Dihydroneopterin. Reaction R04621. No gene is listed for this step.
- Alternative to steps 5-6: 7,8-Dihydroneopterin 3'-triphosphate <=> 7,8-Dihydroneopterin. 7,8-Dihydroneopterin 3'-triphosphate + 3 H2O <=> 7,8-Dihydroneopterin + 3 Orthophosphate (R04620, EC 3.1.3.1). Catalysed by alkaline phosphatase: FH971_02595, FH971_07135, FH971_07140; alkaline phosphatase D: FH971_18090.
7) 7,8-Dihydroneopterin <=> 6-(Hydroxymethyl)-7,8-dihydropterin. 7,8-Dihydroneopterin <=> Glycolaldehyde + 6-(Hydroxymethyl)-7,8-dihydropterin (R03504, EC 4.1.2.25). Catalysed by 7,8-dihydroneopterin aldolase/epimerase/oxygenase: folB (FH971_04835).
8) 6-(Hydroxymethyl)-7,8-dihydropterin <=> 6-Hydroxymethyl-7,8-dihydropterin diphosphate. ATP + 6-(Hydroxymethyl)-7,8-dihydropterin <=> AMP + 6-Hydroxymethyl-7,8-dihydropterin diphosphate (R03503, EC 2.7.6.3). Catalysed by 2-amino-4-hydroxy-6-hydroxymethyldihydropteridine diphosphokinase: folK (FH971_04840), folK (FH971_17025).
9) From the product of step 7: 6-(Hydroxymethyl)-7,8-dihydropterin <=> Dihydropteroate. 6-(Hydroxymethyl)-7,8-dihydropterin + 4-Aminobenzoate <=> Dihydropteroate + H2O (R03066, EC 2.5.1.15). Catalysed by dihydropteroate synthase: folP (FH971_15135).
10) From the product of step 8: 6-Hydroxymethyl-7,8-dihydropterin diphosphate <=> Dihydropteroate. 6-Hydroxymethyl-7,8-dihydropterin diphosphate + 4-Aminobenzoate <=> Diphosphate + Dihydropteroate (R03067, EC 2.5.1.15). Catalysed by dihydropteroate synthase: folP.
11) Dihydropteroate <=> Dihydrofolate. ATP + Dihydropteroate + L-Glutamate <=> ADP + Orthophosphate + Dihydrofolate (R02237, EC 6.3.2.12, 6.3.2.17). Catalysed by dihydrofolate synthase / folylpolyglutamate synthase: folC (FH971_12675).
12) Dihydrofolate <=> Tetrahydrofolate. Tetrahydrofolate + NAD+ <=> Dihydrofolate + NADH + H+ (R00936, EC 1.5.1.3). Catalysed by dihydrofolate reductase: folA (FH971_04175); dihydromonapterin reductase / dihydrofolate reductase: folM (FH971_03500). Alternatively: Tetrahydrofolate + NADP+ <=> Dihydrofolate + NADPH + H+ (R00939, EC 1.5.1.3). Catalysed by dihydrofolate reductase: folA; dihydromonapterin reductase / dihydrofolate reductase: folM.

[De novo purine biosynthesis, PRPP + glutamine => IMP (module M00048, complete in this genome)]
1) 5-Phospho-alpha-D-ribose 1-diphosphate + L-Glutamine <=> 5-Phosphoribosylamine. 5-Phosphoribosylamine + Diphosphate + L-Glutamate <=> L-Glutamine + 5-Phospho-alpha-D-ribose 1-diphosphate + H2O (R01072, EC 2.4.2.14). Catalysed by amidophosphoribosyltransferase: purF (FH971_12660).
2) 5-Phosphoribosylamine <=> 5'-Phosphoribosylglycinamide. ATP + 5-Phosphoribosylamine + Glycine <=> ADP + Orthophosphate + 5'-Phosphoribosylglycinamide (R04144, EC 6.3.4.13). Catalysed by phosphoribosylamine---glycine ligase: purD (FH971_02370).
3) 5'-Phosphoribosylglycinamide <=> 5'-Phosphoribosyl-N-formylglycinamide. 10-Formyltetrahydrofolate + 5'-Phosphoribosylglycinamide <=> Tetrahydrofolate + 5'-Phosphoribosyl-N-formylglycinamide (R04325, EC 2.1.2.2). Catalysed by phosphoribosylglycinamide formyltransferase 1: purN (FH971_12320). Alternatively: Formate + ATP + 5'-Phosphoribosylglycinamide <=> ADP + Orthophosphate + 5'-Phosphoribosyl-N-formylglycinamide (R06974, EC 6.3.1.21). Catalysed by phosphoribosylglycinamide formyltransferase 2: purT (FH971_04245).
4) 5'-Phosphoribosyl-N-formylglycinamide <=> 2-(Formamido)-N1-(5'-phosphoribosyl)acetamidine. ATP + 5'-Phosphoribosyl-N-formylglycinamide + L-Glutamine + H2O <=> ADP + Orthophosphate + 2-(Formamido)-N1-(5'-phosphoribosyl)acetamidine + L-Glutamate (R04463, EC 6.3.5.3). Catalysed by phosphoribosylformylglycinamidine synthase: purL (FH971_14335).
5) 2-(Formamido)-N1-(5'-phosphoribosyl)acetamidine <=> Aminoimidazole ribotide. ATP + 2-(Formamido)-N1-(5'-phosphoribosyl)acetamidine <=> ADP + Orthophosphate + Aminoimidazole ribotide (R04208, EC 6.3.3.1). Catalysed by phosphoribosylformylglycinamidine cyclo-ligase: purM (FH971_12315).
6) Aminoimidazole ribotide <=> 5-Carboxyamino-1-(5-phospho-D-ribosyl)imidazole. ATP + Aminoimidazole ribotide + HCO3- <=> ADP + Orthophosphate + 5-Carboxyamino-1-(5-phospho-D-ribosyl)imidazole (R07404, EC 6.3.4.18). Catalysed by 5-(carboxyamino)imidazole ribonucleotide synthase: purK (FH971_14670).
7) 5-Carboxyamino-1-(5-phospho-D-ribosyl)imidazole <=> 1-(5-Phospho-D-ribosyl)-5-amino-4-imidazolecarboxylate (R07405, EC 5.4.99.18). Catalysed by 5-(carboxyamino)imidazole ribonucleotide mutase: purE (FH971_14665).
8) 1-(5-Phospho-D-ribosyl)-5-amino-4-imidazolecarboxylate <=> 1-(5'-Phosphoribosyl)-5-amino-4-(N-succinocarboxamide)-imidazole. ATP + 1-(5-Phospho-D-ribosyl)-5-amino-4-imidazolecarboxylate + L-Aspartate <=> ADP + Orthophosphate + 1-(5'-Phosphoribosyl)-5-amino-4-(N-succinocarboxamide)-imidazole (R04591, EC 6.3.2.6). Catalysed by phosphoribosylaminoimidazole-succinocarboxamide synthase: FH971_18625.
9) 1-(5'-Phosphoribosyl)-5-amino-4-(N-succinocarboxamide)-imidazole <=> 1-(5'-Phosphoribosyl)-5-amino-4-imidazolecarboxamide. 1-(5'-Phosphoribosyl)-5-amino-4-(N-succinocarboxamide)-imidazole <=> Fumarate + 1-(5'-Phosphoribosyl)-5-amino-4-imidazolecarboxamide (R04559, EC 4.3.2.2). Catalysed by adenylosuccinate lyase: purB (FH971_11350).
10) 1-(5'-Phosphoribosyl)-5-amino-4-imidazolecarboxamide <=> 1-(5'-Phosphoribosyl)-5-formamido-4-imidazolecarboxamide. 10-Formyltetrahydrofolate + 1-(5'-Phosphoribosyl)-5-amino-4-imidazolecarboxamide <=> Tetrahydrofolate + 1-(5'-Phosphoribosyl)-5-formamido-4-imidazolecarboxamide (R04560, EC 2.1.2.3). Catalysed by phosphoribosylaminoimidazolecarboxamide formyltransferase / IMP cyclohydrolase: purH (FH971_02375).
11) 1-(5'-Phosphoribosyl)-5-formamido-4-imidazolecarboxamide <=> IMP. IMP + H2O <=> 1-(5'-Phosphoribosyl)-5-formamido-4-imidazolecarboxamide (R01127, EC 3.5.4.10). Catalysed by phosphoribosylaminoimidazolecarboxamide formyltransferase / IMP cyclohydrolase: purH.

[Pentose phosphate pathway (Pentose phosphate cycle) (module M00004, complete in this genome)]
1) beta-D-Glucose 6-phosphate <=> D-Glucono-1,5-lactone 6-phosphate. beta-D-Glucose 6-phosphate + NADP+ <=> D-Glucono-1,5-lactone 6-phosphate + NADPH + H+ (R02736, EC 1.1.1.363, 1.1.1.49). Catalysed by glucose-6-phosphate 1-dehydrogenase: zwf (FH971_10505). Alternatively: beta-D-Glucose 6-phosphate + NAD+ <=> D-Glucono-1,5-lactone 6-phosphate + NADH + H+ (R10907, EC 1.1.1.363). Catalysed by glucose-6-phosphate 1-dehydrogenase: zwf.
2) D-Glucono-1,5-lactone 6-phosphate <=> 6-Phospho-D-gluconate. D-Glucono-1,5-lactone 6-phosphate + H2O <=> 6-Phospho-D-gluconate (R02035, EC 3.1.1.31). Catalysed by 6-phosphogluconolactonase: pgl (FH971_10500).
3) 6-Phospho-D-gluconate <=> D-Ribulose 5-phosphate. 6-Phospho-D-gluconate + NADP+ <=> D-Ribulose 5-phosphate + CO2 + NADPH + H+ (R01528, EC 1.1.1.44). Catalysed by 6-phosphogluconate dehydrogenase: gndA (FH971_06160). Alternatively: 6-Phospho-D-gluconate + NAD+ <=> D-Ribulose 5-phosphate + CO2 + NADH + H+ (R10221, EC 1.1.1.343). Catalysed by 6-phosphogluconate dehydrogenase: gndA.
4) D-Ribulose 5-phosphate <=> D-Xylulose 5-phosphate (R01529, EC 5.1.3.1). Catalysed by ribulose-phosphate 3-epimerase: FH971_01735.
